One subsystem of AA3 (Toepfer-Lab/C7-maize-syncom), a genome-scale metabolic model of an organism or community that the file does not name: 103 reactions and 100 genes.
The model file names no subsystems; reactions are grouped by the subsystem or pathway that their identifiers have in BiGG, VMH, KEGG or MetaCyc, so a group may be only a fragment of its pathway.

reaction | equation | compartment | EC | gene rule | PMID
Acyl-carrier protein synthase | Apoprotein + CoA => Acyl carrier protein + Adenosine 3',5'-bisphosphate | cytosol | 2.7.8.7 | WP_079235790.1 or WP_079237355.1 | -
4-amino-4-deoxychorismate synthase | Chorismate + L-Glutamine => 4-amino-4-deoxychorismate + L-Glutamate | cytosol | 2.6.1.85 | WP_079237607.1 or WP_079238603.1 | -
4-aminobenzoate synthase | 4-amino-4-deoxychorismate => 4-Aminobenzoate + H+ + Pyruvate | cytosol | 4.1.3.38 | WP_079236174.1 or WP_079238614.1 | -
Dihydropteroate synthase | 4-Aminobenzoate + 6-hydroxymethyl-dihydropterin pyrophosphate => Dihydropteroate + Diphosphate | cytosol | 2.5.1.15 | WP_079237440.1 or WP_079237730.1 | -
Dihydrofolate synthase | ATP + Dihydropteroate + L-Glutamate => ADP + 7,8-Dihydrofolate + H+ + Phosphate | cytosol | 6.3.2.12, 6.3.2.17 | WP_079238586.1 | -
Dihydrofolate reductase | 7,8-Dihydrofolate + H+ + NADPH <=> NADP+ + 5,6,7,8-Tetrahydrofolate | cytosol | 1.5.1.3 | WP_079238997.1 or WP_079239577.1 | -
1-deoxy-D-xylulose 5-phosphate synthase | Glyceraldehyde 3-phosphate + H+ + Pyruvate => CO2 + 1-deoxy-D-xylulose 5-phosphate | cytosol | 2.2.1.7 | WP_079235881.1 | -
1-deoxy-D-xylulose reductoisomerase | 1-deoxy-D-xylulose 5-phosphate + H+ + NADPH => 2-C-methyl-D-erythritol 4-phosphate + NADP+ | cytosol | 1.1.1.267 | WP_079236190.1 | -
2-C-methyl-D-erythritol 4-phosphate cytidylyltransferase | 2-C-methyl-D-erythritol 4-phosphate + CTP + H+ => 4-(cytidine 5'-diphospho)-2-C-methyl-D-erythritol + Diphosphate | cytosol | 2.7.7.60 | - | -
4-(cytidine 5'-diphospho)-2-C-methyl-D-erythritol kinase | 4-(cytidine 5'-diphospho)-2-C-methyl-D-erythritol + ATP => 2-phospho-4-(cytidine 5'-diphospho)-2-C-methyl-D-erythritol + ADP + H+ | cytosol | 2.7.1.148 | WP_079236901.1 | -
2-C-methyl-D-erythritol 2,4-cyclodiphosphate synthase | 2-phospho-4-(cytidine 5'-diphospho)-2-C-methyl-D-erythritol => 2-C-methyl-D-erythritol 2,4-cyclodiphosphate + CMP | cytosol | 4.6.1.12 | WP_079237250.1 | -
Thiazole phosphate synthesis | ATP + L-Cysteine + 1-deoxy-D-xylulose 5-phosphate + L-Tyrosine => 4-Hydroxy-benzyl alcohol + 4-Methyl-5-(2-phosphoethyl)-thiazole + L-Alanine + AMP + CO2 + H2O + H+ + Diphosphate | cytosol | - | WP_079237119.1 or WP_079237437.1 | -
Thiamine-phosphate diphosphorylase | 2-Methyl-4-amino-5-hydroxymethylpyrimidine diphosphate + 4-Methyl-5-(2-phosphoethyl)-thiazole + H+ => Diphosphate + Thiamin monophosphate | cytosol | 2.5.1.3 | - | -
Thiamine-phosphate kinase | ATP + Thiamin monophosphate => ADP + Thiamine diphosphate | cytosol | 2.7.4.16 | WP_079236349.1 | -
Thiamin pyrophosphatase | H2O + Thiamine diphosphate => H+ + Phosphate + Thiamin monophosphate | cytosol | 3.6.1.-, 3.6.1.15 | WP_079238464.1 | -
Glutamyl-tRNA synthetase | ATP + L-Glutamate + TRNA (Glu) => AMP + L-Glutamyl-tRNA(Glu) + Diphosphate | cytosol | 6.1.1.17, 6.1.1.24 | WP_079236380.1 | -
Glutamyl-tRNA reductase | L-Glutamyl-tRNA(Glu) + H+ + NADPH => L-Glutamate 1-semialdehyde + NADP+ + TRNA (Glu) | cytosol | 1.2.1.70 | WP_079239109.1 | -
Glutamate-1-semialdehyde aminotransferase | L-Glutamate 1-semialdehyde <=> 5-Amino-4-oxopentanoate | cytosol | 5.4.3.8 | WP_079237692.1 | -
Porphobilinogen synthase | 2 5-Amino-4-oxopentanoate => 2 H2O + H+ + Porphobilinogen | cytosol | 4.2.1.24 | WP_079237691.1 | -
Hydroxymethylbilane synthase | H2O + 4 Porphobilinogen => Hydroxymethylbilane + 4 Ammonium | cytosol | 2.5.1.61, 4.3.1.8 | WP_079237689.1 | -
Uroporphyrinogen-III synthase | Hydroxymethylbilane => H2O + Uroporphyrinogen III | cytosol | 4.2.1.75 | WP_158521871.1 | -
Uroporphyrinogen decarboxylase (uroporphyrinogen III) | 4 H+ + Uroporphyrinogen III => 4 CO2 + Coproporphyrinogen III | cytosol | 4.1.1.37 | WP_079237685.1 | -
Coproporphyrinogen oxidase (O2 required) | Coproporphyrinogen III + 2 H+ + O2 => 2 CO2 + 2 H2O + Protoporphyrinogen IX | cytosol | 1.3.3.3 | WP_079235752.1 | -
Protoporphyrinogen oxidase (aerobic) | 1.5 O2 + Protoporphyrinogen IX => 3 H2O + Protoporphyrin | cytosol | 1.3.3.4 | WP_079236210.1 or WP_079239110.1 | -
Ferrochelatase | Fe2+ + Protoporphyrin => 2 H+ + Protoheme | cytosol | 4.99.1.1 | WP_079237688.1 | -
Heme O synthase | Farnesyl diphosphate + H2O + Protoheme => Heme O C49H56FeN4O5 + Diphosphate | cytosol | 2.5.1.- | WP_070416200.1 | -
FCLT2 | Protoporphyrin + Iron(II) mycobactin T => 2 H+ + Protoheme + Mycobactin T | cytosol | - | WP_079237688.1 | -
Oxygen Independent coproporphyrinogen-III oxidase | 2 S-Adenosyl-L-methionine + Coproporphyrinogen III => 2 CO2 + 2 5'-Deoxyadenosine + 2 L-Methionine + Protoporphyrinogen IX | cytosol | 1.3.98.3, 1.3.99.22 | WP_079235752.1 | -
5'-deoxyadenosine nuclosidase | 5'-Deoxyadenosine + H2O => 5'-deoxyribose + Adenine | cytosol | - | WP_079236884.1 | -
Pyridoxal 5-phosphate synthase | Glyceraldehyde 3-phosphate + L-Glutamine + D-Ribulose 5-phosphate <=> L-Glutamate + H+ + 3 H2O + Phosphate + Pyridoxal 5'-phosphate | cytosol | 4.3.3.6 | WP_079236024.1 and WP_099051967.1 | -
Pyridoxal 5-phosphate phosphatase | H2O + Pyridoxal 5'-phosphate => Phosphate + Pyridoxal | cytosol | 3.1.3.74 | WP_079236885.1 or WP_079238086.1 | -
Pyridoxal kinase | ATP + Pyridoxal => ADP + H+ + Pyridoxal 5'-phosphate | cytosol | 2.7.1.35 | - | -
S-adenosylmethione:2-demthylmenaquinole methyltransferase (menaquinone 8) | 2-Demethylmenaquinol 8 + S-Adenosyl-L-methionine => S-Adenosyl-L-homocysteine + H+ + Menaquinol 8 | cytosol | 2.1.1.163 | WP_079236596.1 | -
L-aspartate oxidase | L-Aspartate + Ubiquinone-8 => H+ + Iminoaspartate + Ubiquinol-8 | cytosol | - | WP_079236665.1 | -
Quinolinate synthase | Dihydroxyacetone phosphate + Iminoaspartate => 2 H2O + Phosphate + Quinolinate | cytosol | 2.5.1.72 | WP_079236666.1 | -
Nicotinate-nucleotide diphosphorylase (carboxylating) | 2 H+ + 5-Phospho-alpha-D-ribose 1-diphosphate + Quinolinate => CO2 + Nicotinate D-ribonucleotide + Diphosphate | cytosol | 2.4.2.19 | WP_079236664.1 | -
L-aspartate oxidase | L-Aspartate + Fumarate => H+ + Iminoaspartate + Succinate | cytosol | 1.5.99 | WP_079236665.1 | -
L-aspartate oxidase | L-Aspartate + O2 => Hydrogen peroxide + H+ + Iminoaspartate | cytosol | 1.4.3.16 | WP_079236665.1 | -
3,4-Dihydroxy-2-butanone-4-phosphate synthase | D-Ribulose 5-phosphate => 3,4-dihydroxy-2-butanone 4-phosphate + Formate + H+ | cytosol | 4.1.99.12 | WP_079236527.1 | -
Riboflavin synthase | 4-(1-D-Ribitylamino)-5-aminouracil + 3,4-dihydroxy-2-butanone 4-phosphate => 6,7-Dimethyl-8-(1-D-ribityl)lumazine + 2 H2O + Phosphate | cytosol | 2.5.1.78, 2.5.1.9 | WP_079236637.1 | -
Riboflavin synthase | 2 6,7-Dimethyl-8-(1-D-ribityl)lumazine => 4-(1-D-Ribitylamino)-5-aminouracil + Riboflavin | cytosol | 2.5.1.9 | WP_079236639.1 | -
Flavin reductase | H+ + NADPH + Riboflavin => NADP+ + Reduced riboflavin | cytosol | 1.5.1.30, 1.5.1.41 | WP_079236952.1 | -
Riboflavin kinase | ATP + Riboflavin => ADP + FMN + H+ | cytosol | 2.7.1.26 | WP_079236177.1 | -
FMN adenylyltransferase | ATP + FMN + H+ => FAD + Diphosphate | cytosol | 2.7.7.2 | WP_079236177.1 | -
FMN reductase | FMN + H+ + NADH => Reduced FMN + NAD+ | cytosol | 1.5.1.-, 1.5.1.36, 1.5.1.39, 1.5.1.41, 1.5.1.42 | WP_079237051.1 or WP_079238630.1 or WP_079238985.1 | -
FMN reductase | FMN + H+ + NADPH => Reduced FMN + NADP+ | cytosol | 1.5.1.-, 1.5.1.38, 1.5.1.39 | WP_079236952.1 or WP_079237051.1 or WP_079238630.1 | -
2 3 dihydroxybenzoylserine hydrolase | 2,3-dihydroxybenzoylserine + H2O => 2,3-Dihydroxybenzoate + L-Serine | cytosol | - | - | -
2,3-dihydroxybenzoate adenylate synthase | 2,3-Dihydroxybenzoate + ATP + H+ => (2,3-Dihydroxybenzoyl)adenylate + Diphosphate | cytosol | 2.7.7.58 | - | -
Enterochelin synthase | 3 (2,3-Dihydroxybenzoyl)adenylate + 3 L-seryl-AMP => 6 AMP + Enterochelin + 9 H+ | cytosol | - | - | -
(L-seryl)adenylate synthase | ATP + H+ + L-Serine => Diphosphate + L-seryl-AMP | cytosol | - | WP_079236221.1 | -
1-hydroxy-2-methyl-2-(E)-butenyl 4-diphosphate reductase (dmpp) | 1-hydroxy-2-methyl-2-(E)-butenyl 4-diphosphate + H+ + NADH => Dimethylallyl diphosphate + H2O + NAD+ | cytosol | 1.17.1.2 | WP_079236129.1 or WP_099052032.1 | -
Dimethylallyltranstransferase | Dimethylallyl diphosphate + Isopentenyl diphosphate => Geranyl diphosphate + Diphosphate | cytosol | 2.5.1.1 | WP_079238828.1 | -
Geranyltranstransferase | Geranyl diphosphate + Isopentenyl diphosphate => Farnesyl diphosphate + Diphosphate | cytosol | 2.5.1.10 | WP_193435368.1 | -
Isopentenyl-diphosphate D-isomerase | Isopentenyl diphosphate <=> Dimethylallyl diphosphate | cytosol | 5.3.3.2 | WP_079238005.1 | -
2-dehydropantoate 2-reductase | 2-Dehydropantoate + H+ + NADPH => NADP+ + (R)-Pantoate | cytosol | 1.1.1.169 | WP_079236387.1 or WP_202818743.1 | -
Pantothenate synthase | Beta-Alanine + ATP + (R)-Pantoate => AMP + H+ + (R)-Pantothenate + Diphosphate | cytosol | 6.3.2.1 | WP_079238661.1 | -
Pantothenate kinase | ATP + (R)-Pantothenate => D-4'-Phosphopantothenate + ADP + H+ | cytosol | 2.7.1.33 | WP_079237358.1 | -
FAD reductase | FAD + H+ + NADPH => FADH2 + NADP+ | cytosol | 1.5.1.30, 1.5.1.45 | WP_079236952.1 | -
R01195 | 2 Reduced ferredoxin + H+ + NADP+ => 2 Oxidized ferredoxin + NADPH | cytosol | - | WP_079236594.1 | -
GDP diphosphokinase | ATP + GDP => AMP + H+ + Guanosine 3',5'-bis(diphosphate) | cytosol | 2.7.6.5 | WP_079239979.1 | -
Guanosine-3',5'-bis(diphosphate) 3'-diphosphatase | H2O + Guanosine 3',5'-bis(diphosphate) => GDP + Diphosphate | cytosol | 3.1.7.2 | WP_079238358.1 or WP_079239979.1 | -
Glutathione oxidoreductase | Oxidized glutathione + H+ + NADPH <=> 2 Reduced glutathione + NADP+ | cytosol | 1.8.1.7 | WP_079236228.1 | -
GTP cyclohydrolase I | GTP + H2O => 2-Amino-4-hydroxy-6-(erythro-1,2,3-trihydroxypropyl)dihydropteridine triphosphate + Formate + H+ | cytosol | 3.5.4.16 | WP_079237441.1 | -
Dihydroneopterin triphosphate pyrophosphatase | 2-Amino-4-hydroxy-6-(erythro-1,2,3-trihydroxypropyl)dihydropteridine triphosphate + H2O => Dihydroneopterin monophosphate + H+ + Diphosphate | cytosol | 3.6.1.67 | WP_079238161.1 or WP_079238616.1 or WP_079239080.1 or WP_079239174.1 or WP_079239604.1 | -
Dihydroneopterin monophosphate dephosphorylase | Dihydroneopterin monophosphate + H2O => Dihydroneopterin + Phosphate | cytosol | 3.6.1.- | WP_079236004.1 or WP_079238161.1 or WP_079239174.1 or WP_079239604.1 or WP_158521944.1 | -
Dihydroneopterin aldolase reversible | Dihydroneopterin <=> 6-hydroxymethyl dihydropterin + Glycolaldehyde | cytosol | 4.1.2.25 | WP_079237731.1 | -
6-hydroxymethyl-dihydropterin pyrophosphokinase | 6-hydroxymethyl dihydropterin + ATP => 6-hydroxymethyl-dihydropterin pyrophosphate + AMP + H+ | cytosol | 2.7.6.3 | WP_079237732.1 | -
GTP cyclohydrolase II (25drapp) | GTP + 3 H2O => 2,5-Diamino-6-(ribosylamino)-4-(3H)-pyrimidinone 5'-phosphate + Formate + 2 H+ + Diphosphate | cytosol | 3.5.4.25 | WP_079236638.1 | -
Diaminohydroxyphosphoribosylaminopryrimidine deaminase (25drapp) | 2,5-Diamino-6-(ribosylamino)-4-(3H)-pyrimidinone 5'-phosphate + H2O + H+ => 5-Amino-6-(5'-phosphoribosylamino)uracil + Ammonium | cytosol | 3.5.4.26 | WP_079237439.1 or WP_099051882.1 | -
5-amino-6-(5-phosphoribosylamino)uracil reductase | 5-Amino-6-(5'-phosphoribosylamino)uracil + H+ + NADPH => 5-Amino-6-(5'-phosphoribitylamino)uracil + NADP+ | cytosol | 1.1.1.193 | WP_079237439.1 or WP_099051882.1 | -
Pyrimidine phosphatase | 5-Amino-6-(5'-phosphoribitylamino)uracil + H2O => 4-(1-D-Ribitylamino)-5-aminouracil + Phosphate | cytosol | 3.1.3.-, 3.1.3.104 | - | -
GTP diphosphokinase | ATP + GTP => AMP + Guanosine 3'-diphosphate 5'-triphosphate + H+ | cytosol | 2.7.6.5 | WP_079238892.1 or WP_079239979.1 | -
Guanosine 3'-diphosphate 5'-triphosphate 3'-diphosphatase | Guanosine 3'-diphosphate 5'-triphosphate + H2O => GTP + Diphosphate | cytosol | 3.1.7.2 | WP_079238358.1 | -
Hydroxyethylthiazole kinase | 4-Methyl-5-(2-hydroxyethyl)-thiazole + ATP => 4-Methyl-5-(2-phosphoethyl)-thiazole + ADP + H+ | cytosol | 2.7.1.50 | WP_079237437.1 or WP_079238808.1 | -
Hydroxymethylpyrimidine kinase (ATP) | 4-Amino-5-hydroxymethyl-2-methylpyrimidine + ATP => 4-Amino-2-methyl-5-phosphomethylpyrimidine + ADP + H+ | cytosol | 2.7.1.49 | WP_079238806.1 | -
Phosphomethylpyrimidine kinase | 4-Amino-2-methyl-5-phosphomethylpyrimidine + ATP => 2-Methyl-4-amino-5-hydroxymethylpyrimidine diphosphate + ADP | cytosol | 2.7.4.7 | WP_079238806.1 | -
Isochorismate synthase | Chorismate <=> Isochorismate | cytosol | 5.4.4.2 | WP_079236597.1 | -
2-succinyl-5-enolpyruvyl-6-hydroxy-3-cyclohexene-1-carboxylate synthase | 2-Oxoglutarate + H+ + Isochorismate => 2-succinyl-5-enolpyruvyl-6-hydroxy-3-cyclohexene-1-carboxylate + CO2 | cytosol | 2.2.1.9 | WP_079238979.1 | -
2-succinyl-6-hydroxy-2,4-cyclohexadiene 1-carboxylate synthase | 2-succinyl-5-enolpyruvyl-6-hydroxy-3-cyclohexene-1-carboxylate => 2-Succinyl-6-hydroxy-2,4-cyclohexadiene-1-carboxylate + Pyruvate | cytosol | 4.2.99.20 | WP_079238979.1 | -
O-succinylbenzoate-CoA synthase | 2-Succinyl-6-hydroxy-2,4-cyclohexadiene-1-carboxylate => H2O + O-Succinylbenzoate | cytosol | 4.2.1.113 | - | -
O-succinylbenzoate-CoA ligase | ATP + CoA + O-Succinylbenzoate => AMP + Diphosphate + O-Succinylbenzoyl-CoA | cytosol | 6.2.1.26 | WP_079236601.1 and WP_079236604.1 | -
Naphthoate synthase | O-Succinylbenzoyl-CoA => CoA + 1,4-Dihydroxy-2-naphthoate | cytosol | 4.1.3.36 | WP_079236602.1 or WP_079237080.1 | -
1,4-dihydroxy-2-naphthoate octaprenyltransferase | 1,4-Dihydroxy-2-naphthoate + All-trans-Octaprenyl diphosphate => 2-Demethylmenaquinone 8 + CO2 + H+ + Diphosphate | cytosol | - | WP_079236600.1 | -
S-adenosylmethione:2-demethylmenaquinone methyltransferase | 2-Demethylmenaquinone 8 + S-Adenosyl-L-methionine => S-Adenosyl-L-homocysteine + H+ + Menaquinone 8 | cytosol | - | WP_079236596.1 | -
L-aspartate oxidase | L-Aspartate + Menaquinone 8 => H+ + Iminoaspartate + Menaquinol 8 | cytosol | - | WP_079236665.1 | -
1-hydroxy-2-methyl-2-(E)-butenyl 4-diphosphate reductase (ipdp) | 1-hydroxy-2-methyl-2-(E)-butenyl 4-diphosphate + H+ + NADH => H2O + Isopentenyl diphosphate + NAD+ | cytosol | 1.17.1.2 | WP_079236129.1 | -
Lipoyl-adenylate protein ligase | Lipoyl-AMP => AMP + Lipoate (protein bound) | cytosol | - | WP_079238173.1 | -
L threonine kinase | ATP + L-Threonine => ADP + H+ + L-Threonine O-3-phosphate | cytosol | 2.7.1.177 | WP_145954495.1 | -
L threonine phosphate decarboxylase | H+ + L-Threonine O-3-phosphate => D-1-Aminopropan-2-ol O-phosphate + CO2 | cytosol | 4.1.1.81 | - | -
NAD diphosphatase | H2O + NAD+ => AMP + 2 H+ + NMN | cytosol | 3.6.1.22, 3.6.1.9 | WP_079238448.1 or WP_079238468.1 | -
Nicotinamide-nucleotide adenylyltransferase | ATP + H+ + NMN => NAD+ + Diphosphate | cytosol | 2.7.7.1, 2.7.7.18 | WP_079238599.1 | -
Nicotinamide-nucleotide amidase | H2O + NMN => Ammonium + Nicotinate D-ribonucleotide | cytosol | 3.5.1.42 | WP_079239245.1 | -
NAD kinase | ATP + NAD+ => ADP + H+ + NADP+ | cytosol | 2.7.1.23 | WP_079237148.1 or WP_079237739.1 | -
NAD nucleosidase | H2O + NAD+ => ADPribose + H+ + Nicotinamide | cytosol | 3.2.2.5, 3.2.2.6, 3.5.1.- | - | -
Nicotinamidase | H2O + Nicotinamide => Nicotinate + Ammonium | cytosol | 3.5.1.19 | WP_079236530.1 | -
NAD synthase (nh3) | ATP + Deamino-NAD+ + Ammonium => AMP + H+ + NAD+ + Diphosphate | cytosol | 6.3.1.5, 6.3.5.1 | WP_079237202.1 | -
PDBL_3 | Dihydroxyacetone phosphate + L-Glutamine + D-Ribulose 5-phosphate => L-Glutamate + 3 H2O + H+ + Phosphate + Pyridoxal 5'-phosphate | cytosol | - | WP_079236024.1 and WP_099051967.1 | -
PDBL_4 | Dihydroxyacetone phosphate + L-Glutamine + Alpha-D-Ribose 5-phosphate => L-Glutamate + 3 H2O + H+ + Phosphate + Pyridoxal 5'-phosphate | cytosol | - | WP_079236024.1 and WP_099051967.1 | -
PNCDC | H+ + N-Pantothenoylcysteine => CO2 + Pantetheine | cytosol | 4.1.1.30 | WP_079237358.1 | -
Phosphopantothenoylcysteine decarboxylase | N-((R)-4-Phosphopantothenoyl)-L-cysteine + H+ => CO2 + Pantetheine 4'-phosphate | cytosol | 4.1.1.36 | WP_079238987.1 | -
Pantetheine-phosphate adenylyltransferase | ATP + H+ + Pantetheine 4'-phosphate => Dephospho-CoA + Diphosphate | cytosol | 2.7.7.3 | WP_079236347.1 | -
Dephospho-CoA kinase | ATP + Dephospho-CoA => ADP + CoA + H+ | cytosol | 2.7.1.24 | WP_079236128.1 | -
Pyridoxamine 5'-phosphate oxidase | H2O + O2 + Pyridoxamine 5'-phosphate => Hydrogen peroxide + Ammonium + Pyridoxal 5'-phosphate | cytosol | 1.4.3.5 | WP_079236833.1 or WP_079237324.1 | -

Subsystem: Cofactor and Prosthetic Group Biosynthesis